One subsystem of Desulfovibrio desulfuricans G20 SEED model (ModelSEED/ProjectNotebooks), a genome-scale metabolic model of Desulfovibrio desulfuricans: 5 reactions and 7 genes.

1. Shikimate:NADP+ 5-oxidoreductase, EC 1.1.1.25
   NADP + Shikimate ⇌ NADPH + H+ + 3-Dehydroshikimate  (cytosol)
   Genes: peg.2396

2. 3-Dehydroquinate hydro-lyase, EC 4.2.1.10
   5-Dehydroquinate → H2O + 3-Dehydroshikimate  (cytosol)
   Genes: peg.1285

3. ATP:shikimate 3-phosphotransferase, EC 2.7.1.71
   ATP + Shikimate ⇌ ADP + 3-phosphoshikimate  (cytosol)
   Genes: peg.2633 or peg.3135

4. Phosphoenolpyruvate:3-phosphoshikimate, EC 2.5.1.19
   Phosphoenolpyruvate + 3-phosphoshikimate ⇌ Phosphate + H+ + 5-O--1-Carboxyvinyl-3-phosphoshikimate  (cytosol)
   Genes: peg.3694 or peg.935

5. 5-O-(1-Carboxyvinyl)-3-phosphoshikimate phosphate-lyase, EC 4.2.3.5
   5-O--1-Carboxyvinyl-3-phosphoshikimate → Phosphate + H+ + Chorismate  (cytosol)
   Genes: peg.3133

Subsystem: Common Pathway For Synthesis of Aromatic Compounds (DAHP synthase to chorismate)